De Novo Triacylglycerol Biosynthesis TG(8:0/i-17:0/i-13:0) (PW163958)

Organism: Bos taurus
Category: Metabolic
Propagated by homology from PW038583

Summary:
A triglyceride (TG, triacylglycerol, TAG, or triacylglyceride) is an ester derived from glycerol and three fatty acids. Triglycerides are the main constituents of body fat in humans and other animals, as well as vegetable fat. They are also present in the blood to enable the bidirectional transference of adipose fat and blood glucose from the liver, and are a major component of human skin oils. (Wikipedia) De novo biosynthesis of triglycerides is also known as the phosphatidic acid pathway, and it is mainly associated with the liver and adipose tissue. All membrane-localized enzymes are coloured dark green in the image. First, dihydroxyacetone phosphate (or glycerone phosphate) from glycolysis is used by the cytosolic enzyme glycerol-3-phosphate dehydrogenase [NAD(+)] to synthesize sn-glycerol 3-phosphate. Second, the mitochondrial outer membrane enzyme glycerol-3-phosphate acyltransferase esterifies an acyl-group to the sn-1 position of sn-glycerol 3-phosphate to form 1-acyl-sn-glycerol 3-phosphate (lysophosphatidic acid or LPA). The next three steps are localized to the endoplasmic reticulum membrane. The enzyme 1-acyl-sn-glycerol-3-phosphate acyltransferase converts LPA into phosphatidic acid (1,2-diacyl-sn-glycerol 3-phosphate) by esterifying an acyl-group to the sn-2 position of the glycerol backbone. Next, magnesium-dependent phosphatidate phosphatase catalyzes the conversion of phosphatidic acid into diacylglycerol. Last, the enzyme diacylglycerol O-acyltransferase synthesizes triacylglycerol from diacylglycerol and a fatty acyl-CoA.

Proteins:
Glycerol-3-phosphate dehydrogenase [NAD(+)], cytoplasmic (GPD1, Q5EA88)

Metabolites:
Coenzyme A; DG(8:0/i-17:0/0:0); Dihydroxyacetone phosphate; Glycerol 3-phosphate; Hydrogen Ion; Isoheptadecanoyl-CoA; Isotridecanoyl-CoA; LysoPA(8:0/0:0); NAD; NADH; Octanoyl-CoA; PA(8:0/i-17:0); Phosphate; TG(8:0/i-17:0/i-13:0); Water

Reactions among these elements:
1. Dihydroxyacetone phosphate + NADH => Glycerol 3-phosphate + NAD; catalysed by Glycerol-3-phosphate dehydrogenase [NAD(+)], cytoplasmic (GPD1)
2. Octanoyl-CoA + Glycerol 3-phosphate => Coenzyme A + LysoPA(8:0/0:0); catalysed by Glycerol-3-phosphate acyltransferase (GNPAT)
3. LysoPA(8:0/0:0) + Isoheptadecanoyl-CoA => Coenzyme A + PA(8:0/i-17:0); catalysed by 1-Acyl-sn-glycerol-3-phosphate acyltransferase (AGPAT1)
4. PA(8:0/i-17:0) + Water => DG(8:0/i-17:0/0:0) + Phosphate; catalysed by Phosphatidate phosphatase
5. DG(8:0/i-17:0/0:0) + Isotridecanoyl-CoA => TG(8:0/i-17:0/i-13:0) + Coenzyme A; catalysed by Diacylglycerol O-acyltransferase